# Mismatch repair - Methanobrevibacter sp. AbM4
KEGG pathway meb03430
Organism: Methanobrevibacter sp. AbM4 (Prokaryotes > Archaea > Methanobacteriota > Methanobrevibacter)
Derived from the reference map by orthology, which does not show that the pathway is active here.
Class: Genetic Information Processing > Replication and repair

Genes
Abm4_1402: DNA mismatch repair ATPase MutS family [K07456]
Abm4_0863: ATP-dependent DNA helicase UvrD/REP family [K03657; EC 5.6.2.4]
xseA (Abm4_1395): exodeoxyribonuclease VII large subunit XseA [K03601; EC 3.1.11.6]
xseB (Abm4_1396): exodeoxyribonuclease VII small subunit XseB [K03602; EC 3.1.11.6]
recJ1 (Abm4_0083): ssDNA exonuclease RecJ1 [K07462; EC 3.1.-.-]
recJ2 (Abm4_1137): ssDNA exonuclease RecJ2 [K07462; EC 3.1.-.-]
Abm4_1018: type II DNA modification methylase [K06223; EC 2.1.1.72]
pcn (Abm4_1647): DNA polymerase sliding clamp subunit PCNA family Pcn [K04802]
rpaI (Abm4_1694): replication factor A RpaI [K07466]
dnlI (Abm4_0234): ATP-dependent DNA ligase DnlI [K10747; EC 6.5.1.1, 6.5.1.6, 6.5.1.7]
